Tryptophan metabolism in Cyanobacterium aponinum (strain PCC 10605)
Subsystem of Path2Models BMID000000142832, a genome-scale metabolic model of Cyanobacterium aponinum (strain PCC 10605). It holds 7 reactions and 5 genes.
The model assigns no subsystems; reactions are grouped by the KEGG pathway of their KEGG reaction, so a group may be only a fragment of its pathway. Arrows are two-way because the pipeline did not curate directions.

1. 3-(indol-3-yl)pyruvate carboxy-lyase [(2-indol-3-yl)acetaldehyde-forming] (MNXR3106_i), EC 4.1.1.43, 4.1.1.74
   H(+) + 3-(indol-3-yl)pyruvate <-> CO(2) + indole-3-acetaldehyde  (intracellular)
   Genes: Cyan10605_1896

2. Tryptamine:oxygen oxidoreductase(deaminating) (MNXR5148_i), EC 1.4.3.21, 1.4.3.22, 1.4.3.4
   H(+) + H2O + dioxygen + tryptaminium <-> H(+) + NH4(+) + hydrogen peroxide + indole-3-acetaldehyde  (intracellular)
   Genes: Cyan10605_0379 or Cyan10605_1521

3. 5-Hydroxykynurenamine:oxygen oxidoreductase(deaminating)(flavin-containing) (MNXR280_i), EC 1.4.3.4
   H2O + 5-hydroxykynurenamine + dioxygen <-> NH4(+) + H2O + hydrogen peroxide + quinoline-4,6-diol  (intracellular)
   Genes: Cyan10605_0379 or Cyan10605_1521

4. 3-Hydroxykynurenamine:oxygen oxidoreductase(deaminating)(flavin-containing) (MNXR54910_i), EC 1.4.3.4
   dioxygen + 3-Hydroxykynurenamine <-> NH4(+) + hydrogen peroxide + quinoline-4,8-diol  (intracellular)
   Genes: Cyan10605_0379 or Cyan10605_1521

5. 5-Hydroxytryptamine:oxygen oxidoreductase(deaminating)(flavin-containing) (MNXR276_i), EC 1.4.3.21, 1.4.3.22, 1.4.3.4
   H(+) + H2O + serotonin + dioxygen <-> H(+) + (5-hydroxyindol-3-yl)acetaldehyde + NH4(+) + hydrogen peroxide  (intracellular)
   Genes: Cyan10605_0379 or Cyan10605_1521

6. Indole-3-acetamide amidohydrolase (MNXR55042_i), EC 3.5.1.4
   H2O + indole-3-acetamide <-> NH4(+) + indole-3-acetate  (intracellular)
   Genes: Cyan10605_2466

7. R02670 (MNXR46091_i), EC 1.11.1.21, 1.11.1.6
   2 H(+) + 2 hydrogen peroxide + 2 superoxide + Cinnavalininate <-> 2 3-hydroxyanthranilate + 4 dioxygen  (intracellular)
   Genes: Cyan10605_1572

Genes: Cyan10605_1896, Cyan10605_0379, Cyan10605_1521, Cyan10605_2466, Cyan10605_1572